One subsystem of C_beijerinckii_13821 (DriesClose/Validation-PaRMMoSaHN), a genome-scale metabolic model of an organism or community that the file does not name: 6 reactions and 3 genes.

1. GTP 7,8-8,9-dihydrolase, EC 3.5.4.16
   H2O + GTP => 2 H+ + Formate + 7,8-Dihydroneopterin 3'-triphosphate  (cytosol)
   Genes: EGBHEG_03925

2. formamidopyrimidine nucleoside triphosphate amidohydrolase, EC 3.5.4.16
   H2O + Formamidopyrimidine nucleoside triphosphate <=> H+ + Formate + 2,5-Diaminopyrimidine nucleoside triphosphate  (cytosol)
   Genes: EGBHEG_03925

3. 2,5-Diaminopyrimidine nucleoside triphosphate mutase, EC 3.5.4.16
   2,5-Diaminopyrimidine nucleoside triphosphate <=> 2,5-Diamino-6-(5'-triphosphoryl-3',4'-trihydroxy-2'-oxopentyl)- amino-4-oxopyrimidine  (cytosol)
   Genes: EGBHEG_03925

4. 2-Amino-4-hydroxy-6-(erythro-1,2,3-trihydroxypropyl) dihydropteridine triphosphate hydrolase, EC 3.5.4.16
   2,5-Diamino-6-(5'-triphosphoryl-3',4'-trihydroxy-2'-oxopentyl)- amino-4-oxopyrimidine => H2O + 7,8-Dihydroneopterin 3'-triphosphate  (cytosol)
   Genes: EGBHEG_03925

5. GTP 8,9-hydrolase, EC 3.5.4.16
   H2O + GTP => H+ + Formamidopyrimidine nucleoside triphosphate  (cytosol)
   Genes: EGBHEG_03925

6. Guanine aminohydrolase, EC 3.5.4.3
   H2O + H+ + Guanine => NH3 + XAN  (cytosol)
   Genes: EGBHEG_01140 or EGBHEG_25045

Subsystem: drosopterin and aurodrosopterin biosynthesis